SRR9274634.asm1 (Gibbons-Lab/2021_microbiome_course_data): One carbon pool by folate
Organism: an organism or community that the file does not name
3 reactions and 4 genes.
The model file names no subsystems; reactions are grouped by the subsystem or pathway that their identifiers have in BiGG, VMH, KEGG or MetaCyc, so a group may be only a fragment of its pathway.

1. Dihydrofolate reductase (NAD+), EC 1.5.1.3
   7,8-Dihydrofolate + H+ + NADH => NAD+ + 5,6,7,8-Tetrahydrofolate  (cytosol)
   Genes: k141_58_17
   KEGG R00936; MetaNetX MNXR97402

2. Glycine cleavage complex, EC 2.1.2.10
   S Aminomethyldihydrolipoylprotein CH6NS2X + 5,6,7,8-Tetrahydrofolate => Dihydrolipolprotein H2S2X + 5,10-Methylenetetrahydrofolate + Ammonium  (cytosol)
   Genes: k141_176_15 or (k141_176_15 and k141_308_21)
   KEGG R04125; MetaNetX MNXR100068

3. FGFT_1
   N1-(5-Phospho-D-ribosyl)glycinamide + H2O + 5,10-Methenyltetrahydrofolate => N2-Formyl-N1-(5-phospho-D-ribosyl)glycinamide + 2 H+ + 5,6,7,8-Tetrahydrofolate  (cytosol)
   Genes: k141_85_28

Genes: k141_58_17, k141_85_28, k141_176_15, k141_308_21